AGORA2 Escherichia coli 3 3884: Transport, periplasmatic (part 5 of 6)
Organism: Escherichia coli 3 3884
1159 reactions.

- Menaquinone 8 [cytosol] <=> Menaquinone 8 [periplasm]. Menaquinone Secretion/ Uptake (Menaquinone 8), periplasmatic, no gene assigned.
- Menaquinone 8 [extracellular space] <=> Menaquinone 8 [periplasm]. Menaquinone 8 diffusion extracellular to periplasm, no gene assigned.
- Mn2+ [extracellular space] <=> Mn2+ [periplasm]. Mn2+ diffusion extracellular to periplasm, no gene assigned.
- proton [periplasm] + Mn2+ [periplasm] => proton [cytosol] + Mn2+ [cytosol]. manganese transport in via proton symport, periplasmatic, no gene assigned.
- D-Mannitol [extracellular space] <=> D-Mannitol [periplasm]. D-Mannitol diffusion extracellular to periplasm, no gene assigned.
- D-Mannitol [periplasm] + Phosphoenolpyruvate [cytosol] => D-Mannitol 1-phosphate [cytosol] + Pyruvate [cytosol]. mannitol transport via PEP:Pyr PTS, periplasmatic, no gene assigned.
- 3-(n-Morpholino)Propanesulfonic Acid [extracellular space] <=> 3-(n-Morpholino)Propanesulfonic Acid [periplasm]. 3-(n-Morpholino)Propanesulfonic Acid diffusion extracellular to periplasm, no gene assigned.
- ATP [cytosol] + Water [cytosol] + 3-(n-Morpholino)Propanesulfonic Acid [periplasm] => ADP [cytosol] + proton [cytosol] + 3-(n-Morpholino)Propanesulfonic Acid [cytosol] + hydrogenphosphate [cytosol]. MOPS transport via ABC system, periplasmatic, no gene assigned.
- Menaquinone 7 [cytosol] => Menaquinone 7 [periplasm]. Menaquinone 7 secretion, periplasmatic, no gene assigned.
- Menaquinone 7 [extracellular space] <=> Menaquinone 7 [periplasm]. Menaquinone 7 diffusion extracellular to periplasm, no gene assigned.
- Morphine 3-Glucuronide [extracellular space] <=> Morphine 3-Glucuronide [periplasm]. Morphine 3-Glucuronide diffusion extracellular to periplasm, no gene assigned.
- proton [periplasm] + Morphine 3-Glucuronide [periplasm] => proton [cytosol] + Morphine 3-Glucuronide [cytosol]. Glucuronate transport in via proton symport Morphine 3-Glucuronide, periplasmatic, no gene assigned.
- Morphine 6-Glucuronide [extracellular space] <=> Morphine 6-Glucuronide [periplasm]. Morphine 6-Glucuronide diffusion extracellular to periplasm, no gene assigned.
- proton [periplasm] + Morphine 6-Glucuronide [periplasm] => proton [cytosol] + Morphine 6-Glucuronide [cytosol]. Glucuronate transport in via proton symport Morphine 6-Glucuronide, periplasmatic, no gene assigned.
- Morphine [cytosol] => Morphine [periplasm]. beta-glucuronidase reaction product export Morphine, periplasmatic, no gene assigned.
- Morphine [extracellular space] <=> Morphine [periplasm]. Morphine diffusion extracellular to periplasm, no gene assigned.
- methanesulfonate [extracellular space] <=> methanesulfonate [periplasm]. methanesulfonate diffusion extracellular to periplasm, no gene assigned.
- ATP [cytosol] + Water [cytosol] + methanesulfonate [periplasm] => ADP [cytosol] + proton [cytosol] + methanesulfonate [cytosol] + hydrogenphosphate [cytosol]. methanesulfonate transport via ABC system (periplasm), periplasmatic, no gene assigned.
- 5-Methyltetrahydrofolate [cytosol] => 5-Methyltetrahydrofolate [periplasm]. Transport of Thf, Extracellular , periplasmatic, no gene assigned.
- Metronidazole Beta-D-Glucuronide [extracellular space] <=> Metronidazole Beta-D-Glucuronide [periplasm]. Metronidazole Beta-D-Glucuronide diffusion extracellular to periplasm, no gene assigned.
- proton [periplasm] + Metronidazole Beta-D-Glucuronide [periplasm] => proton [cytosol] + Metronidazole Beta-D-Glucuronide [cytosol]. Glucuronate transport in via proton symport Metronidazole Beta-D-Glucuronide, periplasmatic, no gene assigned.
- Metronidazole [cytosol] => Metronidazole [periplasm]. beta-glucuronidase reaction product export Metronidazole, periplasmatic, no gene assigned.
- Metronidazole [extracellular space] <=> Metronidazole [periplasm]. Metronidazole diffusion extracellular to periplasm, no gene assigned.
- Sodium [extracellular space] <=> Sodium [periplasm]. Sodium diffusion extracellular to periplasm, no gene assigned.
- proton [cytosol] + Nicotinate [cytosol] <=> proton [periplasm] + Nicotinate [periplasm]. Nicotinic acid transport by proton symport reversible, periplasmatic, no gene assigned.
- Nicotinate [extracellular space] <=> Nicotinate [periplasm]. Nicotinate diffusion extracellular to periplasm, no gene assigned.
- proton [periplasm] + Sodium [cytosol] <=> proton [cytosol] + Sodium [periplasm]. Sodium Proton Antiporter (H:Na Is 1:1), periplasmatic, no gene assigned.
- proton [cytosol] + Nicotinamide [cytosol] <=> proton [periplasm] + Nicotinamide [periplasm]. Nicotinamide transport by proton symport reversible, periplasmatic, no gene assigned.
- Nicotinamide [extracellular space] <=> Nicotinamide [periplasm]. Nicotinamide diffusion extracellular to periplasm, no gene assigned.
- Nitrosochloramphenicol [extracellular space] <=> Nitrosochloramphenicol [periplasm]. Nitrosochloramphenicol diffusion extracellular to periplasm, no gene assigned.
- Ammonium [periplasm] <=> Ammonium [cytosol]. Transport of Ammonium ion, periplasmatic, no gene assigned.
- Ammonium [extracellular space] <=> Ammonium [periplasm]. Ammonium diffusion extracellular to periplasm, no gene assigned.
- NMN [extracellular space] <=> NMN [periplasm]. NMN diffusion extracellular to periplasm, no gene assigned.
- NMN [periplasm] => NMN [cytosol]. NMN permease, periplasmatic, no gene assigned.
- Nitrite [extracellular space] <=> Nitrite [periplasm]. Nitrite diffusion extracellular to periplasm, no gene assigned.
- proton [periplasm] + Nitrite [periplasm] => proton [cytosol] + Nitrite [cytosol]. nitrite transport in via proton symport, irreversible, periplasmatic, no gene assigned.
- Nitrite [cytosol] + Nitrate [periplasm] => Nitrite [periplasm] + Nitrate [cytosol]. nitrate transport in via nitrite antiport, periplasmatic, no gene assigned.
- Nitrate [extracellular space] <=> Nitrate [periplasm]. Nitrate diffusion extracellular to periplasm, no gene assigned.
- ATP [cytosol] + Water [cytosol] + Nitrate [periplasm] => ADP [cytosol] + proton [cytosol] + Nitrate [cytosol] + hydrogenphosphate [cytosol]. nitrate transport via ABC system, periplasmatic (EC 3.6.3.26), no gene assigned.
- proton [periplasm] + Nitrate [periplasm] => proton [cytosol] + Nitrate [cytosol]. nitrate transport in via proton symport, periplasmatic, no gene assigned.
- Nisoldipine (M5) Glucuronide [extracellular space] <=> Nisoldipine (M5) Glucuronide [periplasm]. Nisoldipine (M5) Glucuronide diffusion extracellular to periplasm, no gene assigned.
- proton [periplasm] + Nisoldipine (M5) Glucuronide [periplasm] => proton [cytosol] + Nisoldipine (M5) Glucuronide [cytosol]. Glucuronate transport in via proton symport Nisoldipine (M5) Glucuronide, periplasmatic, no gene assigned.
- Nisoldipine (M5) [cytosol] => Nisoldipine (M5) [periplasm]. beta-glucuronidase reaction product export Nisoldipine (M5), periplasmatic, no gene assigned.
- Nisoldipine (M5) [extracellular space] <=> Nisoldipine (M5) [periplasm]. Nisoldipine (M5) diffusion extracellular to periplasm, no gene assigned.
- Norverapamil Glucuronide [extracellular space] <=> Norverapamil Glucuronide [periplasm]. Norverapamil Glucuronide diffusion extracellular to periplasm, no gene assigned.
- proton [periplasm] + Norverapamil Glucuronide [periplasm] => proton [cytosol] + Norverapamil Glucuronide [cytosol]. Glucuronate transport in via proton symport Norverapamil Glucuronide, periplasmatic, no gene assigned.
- Norverapamil [extracellular space] <=> Norverapamil [periplasm]. Norverapamil diffusion extracellular to periplasm, no gene assigned.
- Nitrazepam, Benzalin, Neozepam [extracellular space] <=> Nitrazepam, Benzalin, Neozepam [periplasm]. Nitrazepam, Benzalin, Neozepam diffusion extracellular to periplasm, no gene assigned.
- N-Hydroxylated Phenacetin Glucuronide [extracellular space] <=> N-Hydroxylated Phenacetin Glucuronide [periplasm]. N-Hydroxylated Phenacetin Glucuronide diffusion extracellular to periplasm, no gene assigned.
- N-Hydroxylated Phenacetin Glucuronide [periplasm] + proton [periplasm] => N-Hydroxylated Phenacetin Glucuronide [cytosol] + proton [cytosol]. Glucuronate transport in via proton symport N-Hydroxylated Phenacetin Glucuronide, periplasmatic, no gene assigned.
- N-Hydroxylated Phenacetin [cytosol] => N-Hydroxylated Phenacetin [periplasm]. beta-glucuronidase reaction product export N-Hydroxylated Phenacetin, periplasmatic, no gene assigned.
- N-Hydroxylated Phenacetin [extracellular space] <=> N-Hydroxylated Phenacetin [periplasm]. N-Hydroxylated Phenacetin diffusion extracellular to periplasm, no gene assigned.
- O2 [periplasm] => O2 [cytosol]. O2 transport in via diffusion, periplasmatic, no gene assigned.
- O2 [extracellular space] <=> O2 [periplasm]. O2 diffusion extracellular to periplasm, no gene assigned.
- octadecanoate (n-C18:0) [extracellular space] <=> octadecanoate (n-C18:0) [periplasm]. octadecanoate (n-C18:0) diffusion extracellular to periplasm, no gene assigned.
- proton [periplasm] + octadecanoate (n-C18:0) [periplasm] => proton [cytosol] + octadecanoate (n-C18:0) [cytosol]. Octadecanoate transport via proton symport, periplasmatic, no gene assigned.
- O-Desmethylepigalantamine Glucuronide [extracellular space] <=> O-Desmethylepigalantamine Glucuronide [periplasm]. O-Desmethylepigalantamine Glucuronide diffusion extracellular to periplasm, no gene assigned.
- proton [periplasm] + O-Desmethylepigalantamine Glucuronide [periplasm] => proton [cytosol] + O-Desmethylepigalantamine Glucuronide [cytosol]. Glucuronate transport in via proton symport O-Desmethylepigalantamine Glucuronide, periplasmatic, no gene assigned.
- O-Desmethylepigalantamine [cytosol] => O-Desmethylepigalantamine [periplasm]. beta-glucuronidase reaction product export O-Desmethylepigalantamine, periplasmatic, no gene assigned.
- O-Desmethylepigalantamine [extracellular space] <=> O-Desmethylepigalantamine [periplasm]. O-Desmethylepigalantamine diffusion extracellular to periplasm, no gene assigned.
- O-Desmethylgalantamine Glucuronide [extracellular space] <=> O-Desmethylgalantamine Glucuronide [periplasm]. O-Desmethylgalantamine Glucuronide diffusion extracellular to periplasm, no gene assigned.
- proton [periplasm] + O-Desmethylgalantamine Glucuronide [periplasm] => proton [cytosol] + O-Desmethylgalantamine Glucuronide [cytosol]. Glucuronate transport in via proton symport O-Desmethylgalantamine Glucuronide, periplasmatic, no gene assigned.
- O-Desmethylgalantamine [cytosol] => O-Desmethylgalantamine [periplasm]. beta-glucuronidase reaction product export O-Desmethylgalantamine, periplasmatic, no gene assigned.
- O-Desmethylgalantamine [extracellular space] <=> O-Desmethylgalantamine [periplasm]. O-Desmethylgalantamine diffusion extracellular to periplasm, no gene assigned.
- Etravarine Monohydroxylated Glucuronide (M7) [extracellular space] <=> Etravarine Monohydroxylated Glucuronide (M7) [periplasm]. Etravarine Monohydroxylated Glucuronide (M7) diffusion extracellular to periplasm, no gene assigned.
- proton [periplasm] + Etravarine Monohydroxylated Glucuronide (M7) [periplasm] => proton [cytosol] + Etravarine Monohydroxylated Glucuronide (M7) [cytosol]. Glucuronate transport in via proton symport Etravarine Monohydroxylated Glucuronide (M7), periplasmatic, no gene assigned.
- Etravarine Monohydroxylated (M1, M2, M3) [cytosol] => Etravarine Monohydroxylated (M1, M2, M3) [periplasm]. beta-glucuronidase reaction product export Etravarine Monohydroxylated (M1  M2  M3), periplasmatic, no gene assigned.
- Etravarine Monohydroxylated (M1, M2, M3) [extracellular space] <=> Etravarine Monohydroxylated (M1, M2, M3) [periplasm]. Etravarine Monohydroxylated (M1, M2, M3) diffusion extracellular to periplasm, no gene assigned.
- Phenobarbital O-Glucuronide [extracellular space] <=> Phenobarbital O-Glucuronide [periplasm]. Phenobarbital O-Glucuronide diffusion extracellular to periplasm, no gene assigned.
- proton [periplasm] + Phenobarbital O-Glucuronide [periplasm] => proton [cytosol] + Phenobarbital O-Glucuronide [cytosol]. Glucuronate transport in via proton symport Phenobarbital O-Glucuronide, periplasmatic, no gene assigned.
- P-Hydroxyphenobarbital [cytosol] => P-Hydroxyphenobarbital [periplasm]. beta-glucuronidase reaction product export P-Hydroxyphenobarbital, periplasmatic, no gene assigned.
- P-Hydroxyphenobarbital [extracellular space] <=> P-Hydroxyphenobarbital [periplasm]. P-Hydroxyphenobarbital diffusion extracellular to periplasm, no gene assigned.
- oxalate(2-) [cytosol] => oxalate(2-) [periplasm]. Oxalate secretion by diffusion, periplasmatic, no gene assigned.
- oxalate(2-) [extracellular space] <=> oxalate(2-) [periplasm]. oxalate(2-) diffusion extracellular to periplasm, no gene assigned.
- phenylacetate [extracellular space] <=> phenylacetate [periplasm]. phenylacetate diffusion extracellular to periplasm, no gene assigned.
- proton [periplasm] + phenylacetate [periplasm] <=> proton [cytosol] + phenylacetate [cytosol]. phenylacetate transport in via proton symporter, periplasmatic, no gene assigned.
- Lead [extracellular space] <=> Lead [periplasm]. Lead diffusion extracellular to periplasm, no gene assigned.
- ATP [cytosol] + Water [cytosol] + Lead [cytosol] => ADP [cytosol] + proton [cytosol] + Lead [periplasm] + hydrogenphosphate [cytosol]. Lead (Pb+2) ABC transporter, periplasmatic, no gene assigned.
- p-Cresol [extracellular space] <=> p-Cresol [periplasm]. p-Cresol diffusion extracellular to periplasm, no gene assigned.
- proton [periplasm] + p-Cresol [periplasm] <=> proton [cytosol] + p-Cresol [cytosol]. p-cresol transport via proton symport, periplasmatic, no gene assigned.
- Protoheme [extracellular space] <=> Protoheme [periplasm]. Protoheme diffusion extracellular to periplasm, no gene assigned.
- ATP [cytosol] + Water [cytosol] + Protoheme [periplasm] => ADP [cytosol] + proton [cytosol] + Protoheme [cytosol] + hydrogenphosphate [cytosol]. Heme transport via ABC system, periplasmatic, no gene assigned.
- L-phenylalanine [extracellular space] <=> L-phenylalanine [periplasm]. L-phenylalanine diffusion extracellular to periplasm, no gene assigned.
- proton [periplasm] + L-phenylalanine [periplasm] => proton [cytosol] + L-phenylalanine [cytosol]. L-phenylalanine transport via proton symport, periplasmatic, no gene assigned.
- L-phenylalanine [periplasm] <=> L-phenylalanine [cytosol]. Transport of L-Phenylalanine  via Diffusion, periplasmatic, no gene assigned.
- 3-(3-Hydroxyphenyl)Propionate Glucuronide [extracellular space] <=> 3-(3-Hydroxyphenyl)Propionate Glucuronide [periplasm]. 3-(3-Hydroxyphenyl)Propionate Glucuronide diffusion extracellular to periplasm, no gene assigned.
- proton [periplasm] + 3-(3-Hydroxyphenyl)Propionate Glucuronide [periplasm] => proton [cytosol] + 3-(3-Hydroxyphenyl)Propionate Glucuronide [cytosol]. Glucuronate transport in via proton symport 3-(3-Hydroxyphenyl)Propionate Glucuronide, periplasmatic, no gene assigned.
- p-hydroxyphenylpropionic acid [cytosol] => p-hydroxyphenylpropionic acid [periplasm]. beta-glucuronidase reaction product export 3-(3-hydroxyphenyl)propionate, periplasmatic, no gene assigned.
- p-hydroxyphenylpropionic acid [extracellular space] <=> p-hydroxyphenylpropionic acid [periplasm]. p-hydroxyphenylpropionic acid diffusion extracellular to periplasm, no gene assigned.
- Phenacetin Glucuronide [extracellular space] <=> Phenacetin Glucuronide [periplasm]. Phenacetin Glucuronide diffusion extracellular to periplasm, no gene assigned.
- proton [periplasm] + Phenacetin Glucuronide [periplasm] => proton [cytosol] + Phenacetin Glucuronide [cytosol]. Glucuronate transport in via proton symport Phenacetin Glucuronide, periplasmatic, no gene assigned.
- Pimelate [extracellular space] <=> Pimelate [periplasm]. Pimelate diffusion extracellular to periplasm, no gene assigned.
- Pimelate [periplasm] <=> Pimelate [cytosol]. pimelate transport via diffusion, reversible, periplasmatic, no gene assigned.
- ATP [cytosol] + Water [cytosol] + hydrogenphosphate [periplasm] => ADP [cytosol] + proton [cytosol] + 2 hydrogenphosphate [cytosol]. phosphate transport via ABC system, periplasmatic, no gene assigned.
- proton [periplasm] + hydrogenphosphate [periplasm] => proton [cytosol] + hydrogenphosphate [cytosol]. PIt6b irreversible, periplasmatic, no gene assigned.
- 3 Sodium [periplasm] + hydrogenphosphate [periplasm] => 3 Sodium [cytosol] + hydrogenphosphate [cytosol]. PIt7ir, periplasmatic, no gene assigned.
- hydrogenphosphate [extracellular space] <=> hydrogenphosphate [periplasm]. hydrogenphosphate diffusion extracellular to periplasm, no gene assigned.
- (R)-Pantothenate [extracellular space] <=> (R)-Pantothenate [periplasm]. (R)-Pantothenate diffusion extracellular to periplasm, no gene assigned.
- Sodium [periplasm] + (R)-Pantothenate [periplasm] => Sodium [cytosol] + (R)-Pantothenate [cytosol]. Pantothenate sodium symporter, periplasmatic, no gene assigned.
- proton [cytosol] + Propionate [cytosol] <=> proton [periplasm] + Propionate [periplasm]. Propionate transport via proton symport reversible, periplasmatic, no gene assigned.
- Propionate [extracellular space] <=> Propionate [periplasm]. propionate diffusion extracellular to periplasm, no gene assigned.
- Diphosphate [cytosol] => Diphosphate [periplasm]. Diphosphate exporter, periplasmatic, no gene assigned.
- Diphosphate [extracellular space] <=> Diphosphate [periplasm]. Diphosphate diffusion extracellular to periplasm, no gene assigned.
- Phenylpropanoate [extracellular space] <=> Phenylpropanoate [periplasm]. Phenylpropanoate diffusion extracellular to periplasm, no gene assigned.
- proton [periplasm] + Phenylpropanoate [periplasm] <=> proton [cytosol] + Phenylpropanoate [cytosol]. 3-phenylpropionate transport via proton symport, reversible, periplasmatic, no gene assigned.
- Probenecid Acyl Beta-D-Glucuronide [extracellular space] <=> Probenecid Acyl Beta-D-Glucuronide [periplasm]. Probenecid Acyl Beta-D-Glucuronide diffusion extracellular to periplasm, no gene assigned.
- proton [periplasm] + Probenecid Acyl Beta-D-Glucuronide [periplasm] => proton [cytosol] + Probenecid Acyl Beta-D-Glucuronide [cytosol]. Glucuronate transport in via proton symport Probenecid Acyl Beta-D-Glucuronide, periplasmatic, no gene assigned.
- Probenecid [cytosol] => Probenecid [periplasm]. beta-glucuronidase reaction product export Probenecid, periplasmatic, no gene assigned.
- Probenecid [extracellular space] <=> Probenecid [periplasm]. Probenecid diffusion extracellular to periplasm, no gene assigned.
- Prontosil Glucuronide [extracellular space] <=> Prontosil Glucuronide [periplasm]. Prontosil Glucuronide diffusion extracellular to periplasm, no gene assigned.
- proton [periplasm] + Prontosil Glucuronide [periplasm] => proton [cytosol] + Prontosil Glucuronide [cytosol]. Glucuronate transport in via proton symport Prontosil Glucuronide, periplasmatic, no gene assigned.
- Prontosil [cytosol] => Prontosil [periplasm]. beta-glucuronidase reaction product export Prontosil, periplasmatic, no gene assigned.
- Prontosil [extracellular space] <=> Prontosil [periplasm]. Prontosil diffusion extracellular to periplasm, no gene assigned.
- Propranolol Glucuronide [extracellular space] <=> Propranolol Glucuronide [periplasm]. Propranolol Glucuronide diffusion extracellular to periplasm, no gene assigned.
- proton [periplasm] + Propranolol Glucuronide [periplasm] => proton [cytosol] + Propranolol Glucuronide [cytosol]. Glucuronate transport in via proton symport Propranolol Glucuronide, periplasmatic, no gene assigned.
- Propranolol [cytosol] => Propranolol [periplasm]. beta-glucuronidase reaction product export Propranolol, periplasmatic, no gene assigned.
- Propranolol [extracellular space] <=> Propranolol [periplasm]. Propranolol diffusion extracellular to periplasm, no gene assigned.
- L-proline [extracellular space] <=> L-proline [periplasm]. L-proline diffusion extracellular to periplasm, no gene assigned.
- L-proline [periplasm] <=> L-proline [cytosol]. Transport of Proline via Pat4, periplasmatic, no gene assigned.
- ATP [cytosol] + Water [cytosol] + L-proline [periplasm] => ADP [cytosol] + proton [cytosol] + hydrogenphosphate [cytosol] + L-proline [cytosol]. L-proline transport via ABC system, periplasmatic, no gene assigned.
- proton [periplasm] + L-proline [periplasm] => proton [cytosol] + L-proline [cytosol]. L proline transport in via proton symport, periplasmatic, no gene assigned.
- Sodium [periplasm] + L-proline [periplasm] => Sodium [cytosol] + L-proline [cytosol]. Na+/Proline-L Symporter, periplasmatic, no gene assigned.
- Paroxetine Mii Glucuronide [extracellular space] <=> Paroxetine Mii Glucuronide [periplasm]. Paroxetine Mii Glucuronide diffusion extracellular to periplasm, no gene assigned.
- proton [periplasm] + Paroxetine Mii Glucuronide [periplasm] => proton [cytosol] + Paroxetine Mii Glucuronide [cytosol]. Glucuronate transport in via proton symport Paroxetine Mii Glucuronide, periplasmatic, no gene assigned.
- Paroxetine Mii [cytosol] => Paroxetine Mii [periplasm]. beta-glucuronidase reaction product export Paroxetine Mii, periplasmatic, no gene assigned.
- Paroxetine Mii [extracellular space] <=> Paroxetine Mii [periplasm]. Paroxetine Mii diffusion extracellular to periplasm, no gene assigned.
- Paroxetine Mi Glucuronide [extracellular space] <=> Paroxetine Mi Glucuronide [periplasm]. Paroxetine Mi Glucuronide diffusion extracellular to periplasm, no gene assigned.
- proton [periplasm] + Paroxetine Mi Glucuronide [periplasm] => proton [cytosol] + Paroxetine Mi Glucuronide [cytosol]. Glucuronate transport in via proton symport Paroxetine Mi Glucuronide, periplasmatic, no gene assigned.
- Paroxetine Mi [cytosol] => Paroxetine Mi [periplasm]. beta-glucuronidase reaction product export Paroxetine Mi, periplasmatic, no gene assigned.
- Paroxetine Mi [extracellular space] <=> Paroxetine Mi [periplasm]. Paroxetine Mi diffusion extracellular to periplasm, no gene assigned.
- pitavastatin-glucuronide [extracellular space] <=> pitavastatin-glucuronide [periplasm]. pitavastatin-glucuronide diffusion extracellular to periplasm, no gene assigned.
- proton [periplasm] + pitavastatin-glucuronide [periplasm] => proton [cytosol] + pitavastatin-glucuronide [cytosol]. Glucuronate transport in via proton symport pitavastatin-glucuronide, periplasmatic, no gene assigned.
- pitavastatin [cytosol] => pitavastatin [periplasm]. beta-glucuronidase reaction product export pitavastatin, periplasmatic, no gene assigned.
- pitavastatin [extracellular space] <=> pitavastatin [periplasm]. pitavastatin diffusion extracellular to periplasm, no gene assigned.
- pravastatin glucuronide [extracellular space] <=> pravastatin glucuronide [periplasm]. pravastatin glucuronide diffusion extracellular to periplasm, no gene assigned.
- proton [periplasm] + pravastatin glucuronide [periplasm] => proton [cytosol] + pravastatin glucuronide [cytosol]. Glucuronate transport in via proton symport pravastatin glucuronide, periplasmatic, no gene assigned.
- pravastatin [cytosol] => pravastatin [periplasm]. beta-glucuronidase reaction product export pravastatin, periplasmatic, no gene assigned.
- pravastatin [extracellular space] <=> pravastatin [periplasm]. pravastatin diffusion extracellular to periplasm, no gene assigned.
- Pyridoxamine [extracellular space] <=> Pyridoxamine [periplasm]. Pyridoxamine diffusion extracellular to periplasm, no gene assigned.
- ATP [cytosol] + Water [cytosol] + Pyridoxamine [periplasm] => ADP [cytosol] + proton [cytosol] + hydrogenphosphate [cytosol] + Pyridoxamine [cytosol]. Pyridoxamine transport via ECF transporter, periplasmatic, no gene assigned.
- Pyridoxine [extracellular space] <=> Pyridoxine [periplasm]. Pyridoxine diffusion extracellular to periplasm, no gene assigned.
- ATP [cytosol] + Water [cytosol] + Pyridoxine [periplasm] => ADP [cytosol] + proton [cytosol] + hydrogenphosphate [cytosol] + Pyridoxine [cytosol]. Pyridoxine transport via ECF transporter, periplasmatic, no gene assigned.
- Pyridoxal [extracellular space] <=> Pyridoxal [periplasm]. Pyridoxal diffusion extracellular to periplasm, no gene assigned.
- ATP [cytosol] + Water [cytosol] + Pyridoxal [periplasm] => ADP [cytosol] + proton [cytosol] + hydrogenphosphate [cytosol] + Pyridoxal [cytosol]. Pyridoxal transport via ECF transporter, periplasmatic, no gene assigned.
- Lactam N-Glucuronide Of R406 [extracellular space] <=> Lactam N-Glucuronide Of R406 [periplasm]. Lactam N-Glucuronide Of R406 diffusion extracellular to periplasm, no gene assigned.
- proton [periplasm] + Lactam N-Glucuronide Of R406 [periplasm] => proton [cytosol] + Lactam N-Glucuronide Of R406 [cytosol]. Glucuronate transport in via proton symport Lactam N-Glucuronide Of R406, periplasmatic, no gene assigned.
- R406 [cytosol] => R406 [periplasm]. beta-glucuronidase reaction product export R406, periplasmatic, no gene assigned.
- R406 [extracellular space] <=> R406 [periplasm]. R406 diffusion extracellular to periplasm, no gene assigned.
- Glucuronide R529 [extracellular space] <=> Glucuronide R529 [periplasm]. Glucuronide R529 diffusion extracellular to periplasm, no gene assigned.
- proton [periplasm] + Glucuronide R529 [periplasm] => proton [cytosol] + Glucuronide R529 [cytosol]. Glucuronate transport in via proton symport Glucuronide R529, periplasmatic, no gene assigned.
- R529 [cytosol] => R529 [periplasm]. beta-glucuronidase reaction product export R529, periplasmatic, no gene assigned.
- R529 [extracellular space] <=> R529 [periplasm]. R529 diffusion extracellular to periplasm, no gene assigned.
- R788 (Fostamatinib) [extracellular space] <=> R788 (Fostamatinib) [periplasm]. R788 (Fostamatinib) diffusion extracellular to periplasm, no gene assigned.
- regorafenib-N-ß-glucuronide [extracellular space] <=> regorafenib-N-ß-glucuronide [periplasm]. regorafenib-N-?î?Ö-glucuronide diffusion extracellular to periplasm, no gene assigned.
- proton [periplasm] + regorafenib-N-ß-glucuronide [periplasm] => proton [cytosol] + regorafenib-N-ß-glucuronide [cytosol]. Glucuronate transport in via proton symport regorafenib-glucuronide, periplasmatic, no gene assigned.
- Regorafenib [cytosol] => Regorafenib [periplasm]. beta-glucuronidase reaction product export regorafenib, periplasmatic, no gene assigned.
- Regorafenib [extracellular space] <=> Regorafenib [periplasm]. Regorafenib diffusion extracellular to periplasm, no gene assigned.
- Repaglinide Acyl-Beta-D-Glucuronide [extracellular space] <=> Repaglinide Acyl-Beta-D-Glucuronide [periplasm]. Repaglinide Acyl-Beta-D-Glucuronide diffusion extracellular to periplasm, no gene assigned.
- proton [periplasm] + Repaglinide Acyl-Beta-D-Glucuronide [periplasm] => proton [cytosol] + Repaglinide Acyl-Beta-D-Glucuronide [cytosol]. Glucuronate transport in via proton symport Repaglinide Acyl-Beta-D-Glucuronide, periplasmatic, no gene assigned.
- Repaglinide [cytosol] => Repaglinide [periplasm]. beta-glucuronidase reaction product export Repaglinide, periplasmatic, no gene assigned.
- Repaglinide [extracellular space] <=> Repaglinide [periplasm]. Repaglinide diffusion extracellular to periplasm, no gene assigned.
- Riboflavin [extracellular space] <=> Riboflavin [periplasm]. Riboflavin diffusion extracellular to periplasm, no gene assigned.
- proton [periplasm] + Riboflavin [periplasm] <=> proton [cytosol] + Riboflavin [cytosol]. riboflavin transport in via proton symport reversible, periplasmatic, no gene assigned.
- D-ribose [extracellular space] <=> D-ribose [periplasm]. D-ribose diffusion extracellular to periplasm, no gene assigned.
- ATP [cytosol] + Water [cytosol] + D-ribose [periplasm] => ADP [cytosol] + proton [cytosol] + hydrogenphosphate [cytosol] + D-ribose [cytosol]. D-ribose transport via ABC system, periplasmatic (EC 3.6.3.17), no gene assigned.
- ATP [cytosol] + Water [cytosol] + D-ribose [cytosol] => ADP [cytosol] + proton [cytosol] + hydrogenphosphate [cytosol] + D-ribose [periplasm]. D-ribose transport out via ABC system, periplasmatic, no gene assigned.
- L-Rhamnose [extracellular space] <=> L-Rhamnose [periplasm]. L-Rhamnose diffusion extracellular to periplasm, no gene assigned.
- proton [periplasm] + L-Rhamnose [periplasm] <=> proton [cytosol] + L-Rhamnose [cytosol]. L-rhamnose transport via proton symport, periplasmatic, no gene assigned.
- SKF 104557 Carbamyl Glucuronide [extracellular space] <=> SKF 104557 Carbamyl Glucuronide [periplasm]. SKF 104557 Carbamyl Glucuronide diffusion extracellular to periplasm, no gene assigned.
- proton [periplasm] + SKF 104557 Carbamyl Glucuronide [periplasm] => proton [cytosol] + SKF 104557 Carbamyl Glucuronide [cytosol]. Glucuronate transport in via proton symport SKF 104557 Carbamyl Glucuronide, periplasmatic, no gene assigned.
- SKF 104557 (N-Despropyl Ropinirole) [cytosol] => SKF 104557 (N-Despropyl Ropinirole) [periplasm]. beta-glucuronidase reaction product export SKF 104557  (N-Despropyl Ropinirole), periplasmatic, no gene assigned.
- SKF 104557 (N-Despropyl Ropinirole) [extracellular space] <=> SKF 104557 (N-Despropyl Ropinirole) [periplasm]. SKF 104557  (N-Despropyl Ropinirole) diffusion extracellular to periplasm, no gene assigned.
- SKF 96990 Glucuronide [extracellular space] <=> SKF 96990 Glucuronide [periplasm]. SKF 96990 Glucuronide diffusion extracellular to periplasm, no gene assigned.
- proton [periplasm] + SKF 96990 Glucuronide [periplasm] => proton [cytosol] + SKF 96990 Glucuronide [cytosol]. Glucuronate transport in via proton symport SKF 96990 Glucuronide, periplasmatic, no gene assigned.
- SKF 96990 [cytosol] => SKF 96990 [periplasm]. beta-glucuronidase reaction product export SKF 96990, periplasmatic, no gene assigned.
- SKF 96990 [extracellular space] <=> SKF 96990 [periplasm]. SKF 96990 diffusion extracellular to periplasm, no gene assigned.
- SKF 89124 Glucuronide [extracellular space] <=> SKF 89124 Glucuronide [periplasm]. SKF 89124 Glucuronide diffusion extracellular to periplasm, no gene assigned.
- proton [periplasm] + SKF 89124 Glucuronide [periplasm] => proton [cytosol] + SKF 89124 Glucuronide [cytosol]. Glucuronate transport in via proton symport SKF 89124 Glucuronide, periplasmatic, no gene assigned.
- Hydroxy Ropinirole [cytosol] => Hydroxy Ropinirole [periplasm]. beta-glucuronidase reaction product export Hydroxy Ropinirole, periplasmatic, no gene assigned.
- Hydroxy Ropinirole [extracellular space] <=> Hydroxy Ropinirole [periplasm]. Hydroxy Ropinirole diffusion extracellular to periplasm, no gene assigned.
- rosuvastatin-glucuronide [extracellular space] <=> rosuvastatin-glucuronide [periplasm]. rosuvastatin-glucuronide diffusion extracellular to periplasm, no gene assigned.
- proton [periplasm] + rosuvastatin-glucuronide [periplasm] => proton [cytosol] + rosuvastatin-glucuronide [cytosol]. Glucuronate transport in via proton symport rosuvastatin-glucuronide, periplasmatic, no gene assigned.
- rosuvastatin [cytosol] => rosuvastatin [periplasm]. beta-glucuronidase reaction product export rosuvastatin, periplasmatic, no gene assigned.
- rosuvastatin [extracellular space] <=> rosuvastatin [periplasm]. rosuvastatin diffusion extracellular to periplasm, no gene assigned.
- R-6-Hydroxywarfarin Glucuronate [extracellular space] <=> R-6-Hydroxywarfarin Glucuronate [periplasm]. R-6-Hydroxywarfarin Glucuronate diffusion extracellular to periplasm, no gene assigned.
- R-6-Hydroxywarfarin Glucuronate [periplasm] + proton [periplasm] => R-6-Hydroxywarfarin Glucuronate [cytosol] + proton [cytosol]. Glucuronate transport in via proton symport R-6-Hydroxywarfarin Glucuronate, periplasmatic, no gene assigned.
- R-6-Hydroxywarfarin [cytosol] => R-6-Hydroxywarfarin [periplasm]. beta-glucuronidase reaction product export R-6-Hydroxywarfarin, periplasmatic, no gene assigned.
- R-6-Hydroxywarfarin [extracellular space] <=> R-6-Hydroxywarfarin [periplasm]. R-6-Hydroxywarfarin diffusion extracellular to periplasm, no gene assigned.
- R-7-Hydroxy Warfarin Glucuronate [extracellular space] <=> R-7-Hydroxy Warfarin Glucuronate [periplasm]. R-7-Hydroxy Warfarin Glucuronate diffusion extracellular to periplasm, no gene assigned.
- R-7-Hydroxy Warfarin Glucuronate [periplasm] + proton [periplasm] => R-7-Hydroxy Warfarin Glucuronate [cytosol] + proton [cytosol]. Glucuronate transport in via proton symport R-7-Hydroxy Warfarin Glucuronate, periplasmatic, no gene assigned.
- R-7-Hydroxywarfarin [cytosol] => R-7-Hydroxywarfarin [periplasm]. beta-glucuronidase reaction product export R-7-Hydroxywarfarin, periplasmatic, no gene assigned.
- R-7-Hydroxywarfarin [extracellular space] <=> R-7-Hydroxywarfarin [periplasm]. R-7-Hydroxywarfarin diffusion extracellular to periplasm, no gene assigned.
- R-8-Hydroxywarfarin Glucuronate [extracellular space] <=> R-8-Hydroxywarfarin Glucuronate [periplasm]. R-8-Hydroxywarfarin Glucuronate diffusion extracellular to periplasm, no gene assigned.
- R-8-Hydroxywarfarin Glucuronate [periplasm] + proton [periplasm] => R-8-Hydroxywarfarin Glucuronate [cytosol] + proton [cytosol]. Glucuronate transport in via proton symport R-8-Hydroxywarfarin Glucuronate, periplasmatic, no gene assigned.
- R-8-Hydroxywarfarin [cytosol] => R-8-Hydroxywarfarin [periplasm]. beta-glucuronidase reaction product export R-8-Hydroxywarfarin, periplasmatic, no gene assigned.
- R-8-Hydroxywarfarin [extracellular space] <=> R-8-Hydroxywarfarin [periplasm]. R-8-Hydroxywarfarin diffusion extracellular to periplasm, no gene assigned.
- Salicin [extracellular space] <=> Salicin [periplasm]. Salicin diffusion extracellular to periplasm, no gene assigned.
- Phosphoenolpyruvate [cytosol] + Salicin [periplasm] => Pyruvate [cytosol] + Salicin 6-phosphate [cytosol]. salicin transport via PEP:Pyr PTS, periplasmatic, no gene assigned.
- D-glucitol [extracellular space] <=> D-glucitol [periplasm]. D-glucitol diffusion extracellular to periplasm, no gene assigned.
- Phosphoenolpyruvate [cytosol] + D-glucitol [periplasm] => Pyruvate [cytosol] + D-Sorbitol 6-phosphate [cytosol]. D sorbitol transport via PEPPyr PTS, periplasmatic, no gene assigned.
- Sb-611855 (Intermediate Of M3) [cytosol] => Sb-611855 (Intermediate Of M3) [periplasm]. beta-glucuronidase reaction product export Sb-611855 (Intermediate Of M3), periplasmatic, no gene assigned.
- Sb-611855 (Intermediate Of M3) [extracellular space] <=> Sb-611855 (Intermediate Of M3) [periplasm]. Sb-611855 (Intermediate Of M3) diffusion extracellular to periplasm, no gene assigned.
- Sb_Y (Intermediate Of M4) [cytosol] => Sb_Y (Intermediate Of M4) [periplasm]. beta-glucuronidase reaction product export Sb_Y (Intermediate Of M4), periplasmatic, no gene assigned.
- Sb_Y (Intermediate Of M4) [extracellular space] <=> Sb_Y (Intermediate Of M4) [periplasm]. Sb_Y (Intermediate Of M4) diffusion extracellular to periplasm, no gene assigned.